Toluene degradation in Clostridioides difficile CD196
Subsystem of 645462.3 (emmamglass/PATHGENN), a genome-scale metabolic model of Clostridioides difficile CD196. It holds 6 reactions and 4 genes.
The model file names no subsystems; reactions are grouped by the subsystem or pathway that their identifiers have in BiGG, VMH, KEGG or MetaCyc, so a group may be only a fragment of its pathway.
Gene identifiers with a prefix, such as hmi:soil367_17580, appear to be sequence matches in KEGG and can belong to other species.

1. Dienelactone Hydrolase, EC 3.1.1.45
   2-Chloro-5-methyl-cis-dienelactone + H2O <=> 2-Chloro-5-methylmaleylacetate + H+  (cytosol)
   Genes: hmi:soil367_17580 or mgy:MGMSRv2__3679

2. Dienelactone Hydrolase, EC 3.1.1.45
   3-Chloro-2-methylmaleylacetate + H+ => 3-Chloro-2-methyldienelactone + H2O  (cytosol)
   Genes: hmi:soil367_17580 or mgy:MGMSRv2__3679

3. Toluene,NADPH:oxogen oxidoreductase (2-hydroxylating), EC 1.14.13.7
   Toluol + NADPH + O2 + H+ => o-Cresol + H2O + NADP  (cytosol)
   Genes: marj:MARI_05380

4. o-Cresol,NADPH:oxogen oxidoreductase (2-hydroxylating), EC 1.14.13.7
   NADPH + O2 + H+ + o-Cresol => 3-Methylcatechol + H2O + NADP  (cytosol)
   Genes: marj:MARI_05380

5. 4-Methylmuconolactone lyase (decyclizing), EC 5.5.1.1, 5.5.1.7
   4-Methylmuconolactone => H+ + 3-Methyl-cis,cis-muconate  (cytosol)
   Genes: psuu:Psuf_018500

6. muconate cycloisomerase, EC 5.5.1.1
   3-Methyl-cis,cis-muconate + H+ <=> 3-Methylmuconolactone  (cytosol)
   Genes: psuu:Psuf_018500